One subsystem of GCF_916862475 (apachecolab/GEM-Generation-Pipeline), a genome-scale metabolic model of an organism or community that the file does not name: 5 reactions and 13 genes.
The model file names no subsystems; reactions are grouped by the subsystem or pathway that their identifiers have in BiGG, VMH, KEGG or MetaCyc, so a group may be only a fragment of its pathway.

1. Aminoacetone:oxygen oxidoreductase(deaminating)(flavin-containing), EC 1.4.3.21, 1.4.3.4, 1.4.3.6
   Aminoacetone + H2O + O2 → Hydrogen peroxide + Methylglyoxal + Ammonium  (cytosol)
   Genes: WP_228942906.1

2. Aldose reductase (methylglyoxal), EC 1.1.1.-
   H+ + Methylglyoxal + Nicotinamide adenine dinucleotide phosphate - reduced → Acetol cytosol + Nicotinamide adenine dinucleotide phosphate  (cytosol)
   Genes: WP_056863053.1 or WP_056865795.1 or WP_228941437.1 or WP_228942172.1 or WP_228942855.1 or WP_228942997.1 or WP_228943121.1

3. Lactoylglutathione lyase, EC 4.4.1.5
   Reduced glutathione + Methylglyoxal → (R)-S-Lactoylglutathione  (cytosol)
   Genes: WP_056903146.1

4. Hydroxyacylglutathione hydrolase, EC 3.1.2.6
   H2O + (R)-S-Lactoylglutathione → Reduced glutathione + H+ + D-Lactate  (cytosol)
   Genes: WP_228942884.1 or WP_228942946.1 or WP_228943097.1

5. Methylglyoxal synthase, EC 4.2.3.3
   Dihydroxyacetone phosphate → Methylglyoxal + Phosphate  (cytosol)
   Genes: WP_228943088.1 (can also be spontaneous)

Genes: WP_228942906.1, WP_056863053.1, WP_056865795.1, WP_228941437.1, WP_228942172.1, WP_228942855.1, WP_228942997.1, WP_228943121.1, WP_228942884.1, WP_228942946.1, WP_228943097.1, WP_056903146.1, WP_228943088.1

Subsystem: Methylglyoxal Metabolism